One subsystem of Path2Models BMID000000142735, a genome-scale metabolic model of Chlamydia trachomatis L2b/Ams3: 13 reactions and 15 genes.
The model assigns no subsystems; reactions are grouped by the KEGG pathway of their KEGG reaction, so a group may be only a fragment of its pathway. Arrows are two-way because the pipeline did not curate directions.

- H(+) + UDP-N-acetylmuramoyl-L-alanyl-D-glutamyl-6-carboxy-L-lysyl-D-alanyl-D-alanine + ADP + phosphate ⇌ UDP-N-acetylmuramoyl-L-alanyl-D-gamma-glutamyl-meso-2,6-diaminoheptanedioate(4-) + ATP + D-alanyl-D-alanine in the intracellular. UDP-N-acetylmuramoyl-L-alanyl-D-glutamyl-meso-2,6-diaminoheptanedioate:D-alanyl-D-alanine ligase(ADP-forming) (EC 6.3.2.10, 6.3.2.15), encoded by L2BAMS3_00804 or MetaCyc_GJU4_805_MONOMER. KEGG R04617.
- H(+) + ADP + UDP-N-acetyl-alpha-D-muramoyl-L-alanyl-gamma-D-glutamyl-L-lysyl-D-alanyl-D-alanine + phosphate ⇌ ATP + D-alanyl-D-alanine + UDP-N-acetylmuramoyl-L-alanyl-D-gamma-glutamyl-L-lysine(3-) in the intracellular. UDP-N-acetylmuramoyl-L-alanyl-D-glutamyl-L-lysine:alanyl-D-alanine ligase (ADP-forming) (EC 6.3.2.10), encoded by L2BAMS3_00804. KEGG R04573.
- H(+) + D-alanyl-D-alanine + ADP + phosphate ⇌ 2 D-alanine zwitterion + ATP in the intracellular. D-alanine:D-alanine ligase (ADP-forming) (EC 6.3.2.4), encoded by MetaCyc_GJU4_811_MONOMER. KEGG R01150.
- H(+) + UDP-N-acetylmuramoyl-L-alanyl-D-gamma-glutamyl-meso-2,6-diaminoheptanedioate(4-) + ADP + phosphate ⇌ ATP + meso-2,6-diaminopimelic acid dizwitterion + UDP-N-acetylmuramoyl-L-alanyl-D-glutamate(4-) in the intracellular. UDP-N-acetylmuramoyl-L-alanyl-D-glutamate:(L)-meso-2,6-diaminoheptanedioate gamma-ligase (ADP-forming) (EC 6.3.2.13), encoded by L2BAMS3_00274 or MetaCyc_GJU4_283_MONOMER. KEGG R02788.
- H(+) + ADP + phosphate + UDP-N-acetylmuramoyl-L-alanyl-D-glutamate(4-) ⇌ UDP-N-acetylmuramoyl-L-alaninate(3-) + ATP + D-glutamate in the intracellular. UDP-N-acetylmuramoyl-L-alanine:D-glutamate ligase(ADP-forming) (EC 6.3.2.9), encoded by L2BAMS3_00806 or MetaCyc_GJU4_807_MONOMER. KEGG R02783.
- H(+) + UDP-N-acetylmuramoyl-L-alaninate(3-) + ADP + phosphate ⇌ ATP + L-alanine zwitterion + UDP-N-acetyl-alpha-D-muramate in the intracellular. UDP-N-acetylmuramate:L-alanine ligase (ADP-forming) (EC 6.3.2.8), encoded by MetaCyc_GJU4_811_MONOMER. KEGG R03193.
- H(+) + NADH(2-) + UDP-N-acetyl-3-O-(1-carboxylatovinyl)-alpha-D-glucosamine ⇌ UDP-N-acetyl-alpha-D-muramate + NAD(+) in the intracellular. UDP-N-acetylmuramate:NADP+ oxidoreductase (EC 1.1.1.158), encoded by L2BAMS3_00884. KEGG R03191.
- H(+) + UDP-N-acetyl-3-O-(1-carboxylatovinyl)-alpha-D-glucosamine + NADPH ⇌ NADP(+) + UDP-N-acetyl-alpha-D-muramate in the intracellular. UDP-N-acetylmuramate:NADP+ oxidoreductase (EC 1.1.1.158), encoded by L2BAMS3_00884 or MetaCyc_GJU4_885_MONOMER. KEGG R03192.
- H(+) + undecaprenyldiphosphonato-N-acetyl-(N-acetylglucosaminyl)muramoyl-L-alanyl-gamma-D-glutamyl-L-lysyl-D-alanyl-D-alanine + UDP ⇌ undecaprenyldiphosphonato-N-acetylmuramoyl-L-alanyl-D-gamma-glutamyl-L-lysyl-D-alanyl-D-alanine + UDP-N-acetyl-alpha-D-glucosamine(2-) in the intracellular. UDP-N-acetyl-D-glucosamine:N-acetyl-alpha-D-muramyl(oyl-L-Ala-gamma-D-Glu-L-Lys-D-Ala-D-Ala)-diphosphoundecaprenol 4-beta-N-acetylglucosaminlytransferase (EC 2.4.1.227), encoded by L2BAMS3_00809 or MetaCyc_GJU4_810_MONOMER. KEGG R05662, R06173.
- undecaprenyldiphosphonato-N-acetylmuramoyl-L-alanyl-D-gamma-glutamyl-L-lysyl-D-alanyl-D-alanine + UMP(2-) ⇌ UDP-N-acetyl-alpha-D-muramoyl-L-alanyl-gamma-D-glutamyl-L-lysyl-D-alanyl-D-alanine + ditrans,octacis-undecaprenyl phosphate in the intracellular. UDPMurAc(oyl-L-Ala-D-gamma-Glu-L-Lys-D-Ala-D-Ala):undecaprenyl-phosphate phospho-N-acetylmuramoyl-pentapeptide-transferase (EC 2.7.8.13), encoded by L2BAMS3_00805. KEGG R05629.
- UDP-N-acetylmuramoyl-L-alanyl-D-glutamyl-6-carboxy-L-lysyl-D-alanyl-D-alanine + ditrans,octacis-undecaprenyl phosphate ⇌ N-acetylmuramoyl-L-alanyl-D-glutamyl-meso-2,6-diaminopimelyl-D-alanyl-D-alanine-diphosphoundecaprenol + UMP(2-) in the intracellular. UDP-N-acetylmuramoyl-L-alanyl-gamma-D-glutamyl-meso-2,6-diaminopimeloyl-D-alanyl-D-alanine:undecaprenyl-phosphate phospho-N-acetylmuramoyl-pentapeptide-transferase (EC 2.7.8.13), encoded by L2BAMS3_00805 or MetaCyc_GJU4_806_MONOMER. KEGG R05630.
- H(+) + N-acetylmuramoyl-L-alanyl-D-glutamyl-meso-2,6-diaminopimelyl-D-alanyl-D-alanine-diphosphoundecaprenyl-N-acetylglucosamine + UDP ⇌ N-acetylmuramoyl-L-alanyl-D-glutamyl-meso-2,6-diaminopimelyl-D-alanyl-D-alanine-diphosphoundecaprenol + UDP-N-acetyl-alpha-D-glucosamine(2-) in the intracellular. UDP-N-acetyl-D-glucosamine:undecaprenyl-diphospho-N-acetylmuramoyl-L-alanyl-gamma-D-glutamyl-meso-2,6-diaminopimeloyl-D-alanyl-D-alanine 4-beta-N-acetylglucosaminlytransferase (EC 2.4.1.227), encoded by L2BAMS3_00809 or MetaCyc_GJU4_810_MONOMER. KEGG R05032, R06174.
- UDP-N-acetyl-alpha-D-glucosamine(2-) + phosphoenolpyruvate ⇌ UDP-N-acetyl-3-O-(1-carboxylatovinyl)-alpha-D-glucosamine + phosphate in the intracellular. Phosphoenolpyruvate:UDP-N-acetyl-D-glucosamine 1-carboxyvinyl-transferase (EC 2.5.1.7), encoded by L2BAMS3_00474 or MetaCyc_GJU4_482_MONOMER. KEGG R00660.

Genes: L2BAMS3_00804, MetaCyc_GJU4_805_MONOMER, L2BAMS3_00274, MetaCyc_GJU4_283_MONOMER, L2BAMS3_00474, MetaCyc_GJU4_482_MONOMER, L2BAMS3_00884, MetaCyc_GJU4_885_MONOMER, L2BAMS3_00809, MetaCyc_GJU4_810_MONOMER, L2BAMS3_00805, L2BAMS3_00806, MetaCyc_GJU4_807_MONOMER, MetaCyc_GJU4_806_MONOMER, MetaCyc_GJU4_811_MONOMER

Subsystem: Peptidoglycan biosynthesis